One subsystem of Path2Models BMID000000142499, a genome-scale metabolic model of Candidatus Kinetoplastibacterium galatii TCC219: 13 reactions and 12 genes.
The model assigns no subsystems; reactions are grouped by the KEGG pathway of their KEGG reaction, so a group may be only a fragment of its pathway. Arrows are two-way because the pipeline did not curate directions.

- ATP + L-aspartate(1-) <=> 4-phosphonato-L-aspartic acid(2-) + ADP in the intracellular. ATP:L-aspartate 4-phosphotransferase (EC 2.7.2.4), encoded by ST1E_0441. KEGG R00480.
- H(+) + 4-phosphonato-L-aspartic acid(2-) + NADPH <=> L-aspartate 4-semialdehyde + NADP(+) + phosphate in the intracellular. L-Aspartate-4-semialdehyde:NADP+ oxidoreductase (phosphorylating) (EC 1.2.1.11), encoded by ST1E_0504. KEGG R02291.
- H(+) + NADH(2-) + L-aspartate 4-semialdehyde <=> L-homoserine zwitterion + NAD(+) in the intracellular. L-Homoserine:NAD+ oxidoreductase (EC 1.1.1.3), encoded by ST1E_0695. KEGG R01773.
- H(+) + L-aspartate 4-semialdehyde + NADPH <=> L-homoserine zwitterion + NADP(+) in the intracellular. L-homoserine:NADP+ oxidoreductase (EC 1.1.1.3), encoded by ST1E_0695. KEGG R01775.
- H(+) + NADPH + (S)-2,3-dihydrodipicolinate <=> (S)-2,3,4,5-tetrahydrodipicolinate(2-) + NADP(+) in the intracellular. 2,3,4,5-Tetrahydrodipicolinate:NADP+ oxidoreductase (EC 1.3.1.26), encoded by ST1E_0920. KEGG R04199.
- H(+) + NADH(2-) + (S)-2,3-dihydrodipicolinate <=> (S)-2,3,4,5-tetrahydrodipicolinate(2-) + NAD(+) in the intracellular. 2,3,4,5-Tetrahydrodipicolinate:NAD+ oxidoreductase (EC 1.3.1.26), encoded by ST1E_0920. KEGG R04198.
- H2O + (S)-2,3,4,5-tetrahydrodipicolinate(2-) + succinyl-CoA(5-) <=> CoA + L-2-succinylamino-6-oxoheptanedioate(3-) in the intracellular. Succinyl-CoA:2,3,4,5-tetrahydropyridine-2,6-dicarboxylate N-succinyltransferase (EC 2.3.1.117), encoded by ST1E_0523. KEGG R04365.
- L-2-succinylamino-6-oxoheptanedioate(3-) + L-glutamate <=> N-(3-carboxylatopropionyl)-LL-2,6-diaminopimelate(2-) + 2-oxoglutarate in the intracellular. N-Succinyl-L-2,6-diaminoheptanedioate:2-oxoglutarate amino-transferase (EC 2.6.1.17), encoded by ST1E_0233 or ST1E_0526. KEGG R04475.
- 2-oxoglutarate + L-2-aminoadipate <=> 2-oxoadipate(2-) + L-glutamate in the intracellular. L-2-aminoadipate:2-oxoglutarate aminotransferase (EC 2.6.1.39), encoded by ST1E_0146. KEGG R01939.
- succinate(2-) + (2S,6S)-2,6-diaminopimelic acid dizwitterion <=> N-(3-carboxylatopropionyl)-LL-2,6-diaminopimelate(2-) + H2O in the intracellular. N-Succinyl-LL-2,6-diaminoheptanedioate amidohydrolase (EC 3.5.1.18), encoded by ST1E_0522. KEGG R02734.
- pyruvate + L-aspartate 4-semialdehyde <=> H(+) + H2O + (4S)-4-hydroxy-2,3,4,5-tetrahydro-(2S)-dipicolinate in the intracellular. L-aspartate-4-semialdehyde hydro-lyase [adding pyruvate and cyclizing; (2S,4S)-4-hydroxy-2,3,4,5-tetrahydrodipicolinate-forming] (EC 4.3.3.-, 4.3.3.7), encoded by ST1E_0422. KEGG R10147.
- (2S,6S)-2,6-diaminopimelic acid dizwitterion <=> meso-2,6-diaminopimelic acid dizwitterion in the intracellular. LL-2,6-Diaminoheptanedioate 2-epimerase (EC 5.1.1.7), encoded by ST1E_0130. KEGG R02735.
- H(+) + meso-2,6-diaminopimelic acid dizwitterion <=> CO(2) + L-lysinium(1+) in the intracellular. meso-2,6-diaminoheptanedioate carboxy-lyase (L-lysine-forming) (EC 4.1.1.20), encoded by ST1E_0158. KEGG R00451.

Subsystem: Lysine biosynthesis